Metabolic pathways - Ferrigenium kumadai (part 2 of 6)
KEGG pathway fku01100
Organism: Ferrigenium kumadai (Prokaryotes > Bacteria > Betaproteobacteria > Ferrigenium)
Derived from the reference map by orthology, which does not show that the pathway is active here.

Pimeloyl-ACP biosynthesis, BioC-BioH pathway, malonyl-ACP => pimeloyl-ACP (module M00572, complete in this genome):
7. 3-Ketopimeloyl-[acp] methyl ester <=> 3-Hydroxypimeloyl-[acp] methyl ester. 3-Ketopimeloyl-[acp] methyl ester + NADPH + H+ <=> 3-Hydroxypimeloyl-[acp] methyl ester + NADP+ (R10120, EC 1.1.1.100). Catalysed by 3-oxoacyl-[acyl-carrier protein] reductase: fabG.
8. 3-Hydroxypimeloyl-[acp] methyl ester <=> Enoylpimeloyl-[acp] methyl ester. 3-Hydroxypimeloyl-[acp] methyl ester <=> Enoylpimeloyl-[acp] methyl ester + H2O (R10121, EC 4.2.1.59). Catalysed by 3-hydroxyacyl-[acyl-carrier-protein] dehydratase: fabZ.
9. Enoylpimeloyl-[acp] methyl ester <=> Pimeloyl-[acyl-carrier protein] methyl ester. Enoylpimeloyl-[acp] methyl ester + NADPH + H+ <=> Pimeloyl-[acyl-carrier protein] methyl ester + NADP+ (R10122, EC 1.3.1.10). Catalysed by enoyl-[acyl-carrier protein] reductase I: fabI.
10. Pimeloyl-[acyl-carrier protein] methyl ester <=> Pimeloyl-[acyl-carrier protein]. Pimeloyl-[acyl-carrier protein] methyl ester + H2O <=> Pimeloyl-[acyl-carrier protein] + Methanol (R09725, EC 3.1.1.85). Catalysed by pimeloyl-[acyl-carrier protein] methyl ester esterase: bioH_1 (FGKAn22_03550).

Histidine biosynthesis, PRPP => histidine (module M00026, complete in this genome):
1. 5-Phospho-alpha-D-ribose 1-diphosphate <=> 1-(5-Phospho-D-ribosyl)-ATP. 1-(5-Phospho-D-ribosyl)-ATP + Diphosphate <=> ATP + 5-Phospho-alpha-D-ribose 1-diphosphate (R01071, EC 2.4.2.17). Catalysed by ATP phosphoribosyltransferase: hisG (FGKAn22_18780); ATP phosphoribosyltransferase regulatory subunit: hisZ (FGKAn22_13760).
2. 1-(5-Phospho-D-ribosyl)-ATP <=> Phosphoribosyl-AMP. 1-(5-Phospho-D-ribosyl)-ATP + H2O <=> Phosphoribosyl-AMP + Diphosphate (R04035, EC 3.6.1.31). Catalysed by phosphoribosyl-ATP pyrophosphohydrolase: hisE (FGKAn22_04920).
3. Phosphoribosyl-AMP <=> 5-(5-Phospho-D-ribosylaminoformimino)-1-(5-phosphoribosyl)-imidazole-4-carboxamide. Phosphoribosyl-AMP + H2O <=> 5-(5-Phospho-D-ribosylaminoformimino)-1-(5-phosphoribosyl)-imidazole-4-carboxamide (R04037, EC 3.5.4.19). Catalysed by phosphoribosyl-AMP cyclohydrolase: hisI (FGKAn22_04910).
4. 5-(5-Phospho-D-ribosylaminoformimino)-1-(5-phosphoribosyl)-imidazole-4-carboxamide <=> N-(5'-Phospho-D-1'-ribulosylformimino)-5-amino-1-(5''-phospho-D-ribosyl)-4-imidazolecarboxamide (R04640, EC 5.3.1.16). Catalysed by phosphoribosylformimino-5-aminoimidazole carboxamide ribotide isomerase: hisA (FGKAn22_04890).
5. N-(5'-Phospho-D-1'-ribulosylformimino)-5-amino-1-(5''-phospho-D-ribosyl)-4-imidazolecarboxamide <=> D-erythro-1-(Imidazol-4-yl)glycerol 3-phosphate. N-(5'-Phospho-D-1'-ribulosylformimino)-5-amino-1-(5''-phospho-D-ribosyl)-4-imidazolecarboxamide + L-Glutamine <=> D-erythro-1-(Imidazol-4-yl)glycerol 3-phosphate + 1-(5'-Phosphoribosyl)-5-amino-4-imidazolecarboxamide + L-Glutamate (R04558, EC 4.3.2.10). Catalysed by imidazole glycerol-phosphate synthase subunit HisF: hisF (FGKAn22_04900), hisF2 (FGKAn22_23320); imidazole glycerol-phosphate synthase subunit HisH: hisH (FGKAn22_04880), hisH2 (FGKAn22_23330).
6. D-erythro-1-(Imidazol-4-yl)glycerol 3-phosphate <=> 3-(Imidazol-4-yl)-2-oxopropyl phosphate. D-erythro-1-(Imidazol-4-yl)glycerol 3-phosphate <=> 3-(Imidazol-4-yl)-2-oxopropyl phosphate + H2O (R03457, EC 4.2.1.19). Catalysed by imidazoleglycerol-phosphate dehydratase: FGKAn22_04870.
7. 3-(Imidazol-4-yl)-2-oxopropyl phosphate <=> L-Histidinol phosphate. L-Histidinol phosphate + 2-Oxoglutarate <=> 3-(Imidazol-4-yl)-2-oxopropyl phosphate + L-Glutamate (R03243, EC 2.6.1.9). Catalysed by histidinol-phosphate aminotransferase: hisC1 (FGKAn22_04860), hisC2 (FGKAn22_08970).
8. L-Histidinol phosphate <=> L-Histidinol. Reaction R03013. No gene is listed for this step.
9. L-Histidinol <=> L-Histidinal. L-Histidinol + NAD+ <=> L-Histidinal + NADH + H+ (R03012, EC 1.1.1.23). Catalysed by histidinol dehydrogenase: hisD (FGKAn22_18770).
10. L-Histidinal <=> L-Histidine. L-Histidinal + H2O + NAD+ <=> L-Histidine + NADH + H+ (R01163, EC 1.1.1.23). Catalysed by histidinol dehydrogenase: hisD.

Ubiquinone biosynthesis, prokaryotes, chorismate (+ polyprenyl-PP) => ubiquinol (module M00117, complete in this genome):
1. Chorismate <=> 4-Hydroxybenzoate. 4-Hydroxybenzoate + Pyruvate <=> Chorismate (R01302, EC 4.1.3.40). Catalysed by chorismate lyase: ubiC (FGKAn22_22500).
2. 4-Hydroxybenzoate + all-trans-Polyprenyl diphosphate <=> 4-Hydroxy-3-polyprenylbenzoate. all-trans-Polyprenyl diphosphate + 4-Hydroxybenzoate <=> 4-Hydroxy-3-polyprenylbenzoate + Diphosphate (R05000, EC 2.5.1.39). Catalysed by 4-hydroxybenzoate polyprenyltransferase: ubiA (FGKAn22_22490).
3. 4-Hydroxy-3-polyprenylbenzoate <=> 2-Polyprenylphenol. 2-Polyprenylphenol + CO2 <=> 4-Hydroxy-3-polyprenylbenzoate (R04985, EC 4.1.1.98). Catalysed by 4-hydroxy-3-polyprenylbenzoate decarboxylase: ubiD (FGKAn22_02140); flavin prenyltransferase: ubiX (FGKAn22_04060).
4. 2-Polyprenylphenol <=> 2-Polyprenyl-6-hydroxyphenol. 2-Polyprenylphenol + NADPH + H+ + Oxygen <=> 2-Polyprenyl-6-hydroxyphenol + NADP+ + H2O (R08768, EC 1.14.13.240). Catalysed by 2-polyprenylphenol 6-hydroxylase: FGKAn22_22390.
5. 2-Polyprenyl-6-hydroxyphenol <=> 2-Polyprenyl-6-methoxyphenol. 2-Polyprenyl-6-hydroxyphenol + S-Adenosyl-L-methionine <=> 2-Polyprenyl-6-methoxyphenol + S-Adenosyl-L-homocysteine (R08769, EC 2.1.1.222). Catalysed by 2-polyprenyl-6-hydroxyphenyl methylase / 3-demethylubiquinone-9 3-methyltransferase: ubiG (FGKAn22_08920).
6. 2-Polyprenyl-6-methoxyphenol <=> 2-Methoxy-6-all-trans-polyprenyl-1,4-benzoquinol. 2-Polyprenyl-6-methoxyphenol + Oxygen <=> 2-Methoxy-6-all-trans-polyprenyl-1,4-benzoquinol + H2O (R12658, EC 1.14.13.-). Catalysed by 2-octaprenyl-6-methoxyphenol hydroxylase: ubiH (FGKAn22_01000).
7. 2-Methoxy-6-all-trans-polyprenyl-1,4-benzoquinol <=> 5-Methoxy-2-methyl-3-(all-trans-polyprenyl)benzene-1,4-diol. S-Adenosyl-L-methionine + 2-Methoxy-6-all-trans-polyprenyl-1,4-benzoquinol <=> S-Adenosyl-L-homocysteine + 5-Methoxy-2-methyl-3-(all-trans-polyprenyl)benzene-1,4-diol (R09737, EC 2.1.1.201). Catalysed by demethylmenaquinone methyltransferase / 2-methoxy-6-polyprenyl-1,4-benzoquinol methylase: ubiE (FGKAn22_24010).
8. 5-Methoxy-2-methyl-3-(all-trans-polyprenyl)benzene-1,4-diol <=> 3-Demethylubiquinol. 5-Methoxy-2-methyl-3-(all-trans-polyprenyl)benzene-1,4-diol + Reduced acceptor + Oxygen <=> 3-Demethylubiquinol + Acceptor + H2O (R12067, EC 1.14.99.60). Catalysed by 3-demethoxyubiquinol 3-hydroxylase: coq7 (FGKAn22_20100).
9. 3-Demethylubiquinol <=> Ubiquinol. S-Adenosyl-L-methionine + 3-Demethylubiquinol <=> S-Adenosyl-L-homocysteine + Ubiquinol (R12657, EC 2.1.1.64). Catalysed by 2-polyprenyl-6-hydroxyphenyl methylase / 3-demethylubiquinone-9 3-methyltransferase: ubiG.

Deoxyribonucleotide biosynthesis, ADP/GDP/CDP/UDP => dATP/dGTP/dCTP/dUTP (module M00053, complete in this genome):
1. ADP <=> dADP. dADP + Thioredoxin disulfide + H2O <=> Thioredoxin + ADP (R02017, EC 1.17.4.1). Catalysed by ribonucleoside-diphosphate reductase alpha chain: FGKAn22_16390, nrdA (FGKAn22_20820); ribonucleoside-diphosphate reductase beta chain: nrdB (FGKAn22_20810).
2. dADP <=> dATP. ATP + dADP <=> ADP + dATP (R01137, EC 2.7.4.6). Catalysed by nucleoside-diphosphate kinase: ndk (FGKAn22_15330).
3. New starting compound: GDP <=> dGDP. dGDP + Thioredoxin disulfide + H2O <=> GDP + Thioredoxin (R02019, EC 1.17.4.1). Catalysed by ribonucleoside-diphosphate reductase alpha chain: FGKAn22_16390, nrdA; ribonucleoside-diphosphate reductase beta chain: nrdB.
4. dGDP <=> dGTP. ATP + dGDP <=> ADP + dGTP (R01857, EC 2.7.4.6). Catalysed by nucleoside-diphosphate kinase: ndk.
5. New starting compound: CDP <=> dCDP. dCDP + Thioredoxin disulfide + H2O <=> Thioredoxin + CDP (R02024, EC 1.17.4.1). Catalysed by ribonucleoside-diphosphate reductase alpha chain: FGKAn22_16390, nrdA; ribonucleoside-diphosphate reductase beta chain: nrdB.
6. dCDP <=> dCTP. ATP + dCDP <=> ADP + dCTP (R02326, EC 2.7.4.6). Catalysed by nucleoside-diphosphate kinase: ndk.
7. New starting compound: UDP <=> dUDP. dUDP + Thioredoxin disulfide + H2O <=> Thioredoxin + UDP (R02018, EC 1.17.4.1). Catalysed by ribonucleoside-diphosphate reductase alpha chain: FGKAn22_16390, nrdA; ribonucleoside-diphosphate reductase beta chain: nrdB.
8. dUDP <=> dUTP. ATP + dUDP <=> ADP + dUTP (R02331, EC 2.7.4.6). Catalysed by nucleoside-diphosphate kinase: ndk.

Siroheme biosynthesis, glutamyl-tRNA => siroheme (module M00846, complete in this genome):
1. L-Glutamyl-tRNA(Glu) <=> (S)-4-Amino-5-oxopentanoate. Reaction R04109 (hemA), as in step 2 of module M00121.
2. (S)-4-Amino-5-oxopentanoate <=> 5-Aminolevulinate. Reaction R02272 (hemL, FGKAn22_23500), as in step 3 of module M00121.
3. 5-Aminolevulinate <=> Porphobilinogen. Reaction R00036 (hemB), as in step 4 of module M00121.
4. Porphobilinogen <=> Hydroxymethylbilane. Reaction R00084 (hemC), as in step 5 of module M00121.
5. Hydroxymethylbilane <=> Uroporphyrinogen III. Reaction R03165 (FGKAn22_02920), as in step 6 of module M00121.
6. Uroporphyrinogen III <=> Precorrin 2. 2 S-Adenosyl-L-methionine + Uroporphyrinogen III <=> 2 S-Adenosyl-L-homocysteine + Precorrin 2 (R03194, EC 2.1.1.107). Catalysed by uroporphyrin-III C-methyltransferase / precorrin-2 dehydrogenase / sirohydrochlorin ferrochelatase: cysG (FGKAn22_02800); uroporphyrin-III C-methyltransferase: FGKAn22_02930.
7. Precorrin 2 <=> Sirohydrochlorin. Precorrin 2 + NAD+ <=> Sirohydrochlorin + NADH + H+ (R03947, EC 1.3.1.76). Catalysed by uroporphyrin-III C-methyltransferase / precorrin-2 dehydrogenase / sirohydrochlorin ferrochelatase: cysG.
8. Sirohydrochlorin <=> Siroheme. Siroheme + 2 H+ <=> Fe2+ + Sirohydrochlorin (R02864, EC 4.99.1.4). Catalysed by uroporphyrin-III C-methyltransferase / precorrin-2 dehydrogenase / sirohydrochlorin ferrochelatase: cysG.

PreQ1 biosynthesis, GTP => 7-Aminomethyl-7-deazaguanine (module M00988, complete in this genome):
1. GTP <=> Formamidopyrimidine nucleoside triphosphate. Reaction R00428 (folE2), as in step 1 of module M00126.
2. Formamidopyrimidine nucleoside triphosphate <=> 2,5-Diaminopyrimidine nucleoside triphosphate. Reaction R05046 (folE2), as in step 2 of module M00126.
3. 2,5-Diaminopyrimidine nucleoside triphosphate <=> 2,5-Diamino-6-(5'-triphosphoryl-3',4'-trihydroxy-2'-oxopentyl)-amino-4-oxopyrimidine. Reaction R05048 (folE2), as in step 3 of module M00126.
4. 2,5-Diamino-6-(5'-triphosphoryl-3',4'-trihydroxy-2'-oxopentyl)-amino-4-oxopyrimidine <=> 7,8-Dihydroneopterin 3'-triphosphate. Reaction R04639 (folE2), as in step 4 of module M00126.
5. 7,8-Dihydroneopterin 3'-triphosphate <=> 6-Carboxy-5,6,7,8-tetrahydropterin. 7,8-Dihydroneopterin 3'-triphosphate + H2O <=> 6-Carboxy-5,6,7,8-tetrahydropterin + Acetaldehyde + Triphosphate (R09959, EC 4.1.2.50). Catalysed by 6-pyruvoyltetrahydropterin/6-carboxytetrahydropterin synthase: FGKAn22_05940.
6. 6-Carboxy-5,6,7,8-tetrahydropterin <=> 7-Carboxy-7-carbaguanine. 6-Carboxy-5,6,7,8-tetrahydropterin <=> 7-Carboxy-7-carbaguanine + Ammonia (R10002, EC 4.3.99.3). Catalysed by 7-carboxy-7-deazaguanine synthase: queE (FGKAn22_17440).
7. 7-Carboxy-7-carbaguanine <=> 7-Cyano-7-carbaguanine. 2 ATP + Ammonia + 7-Carboxy-7-carbaguanine <=> 2 AMP + 2 Diphosphate + 7-Cyano-7-carbaguanine (R09978, EC 6.3.4.20). Catalysed by 7-cyano-7-deazaguanine synthase: queC (FGKAn22_17430).
8. 7-Cyano-7-carbaguanine <=> 7-Aminomethyl-7-carbaguanine. 7-Aminomethyl-7-carbaguanine + 2 NADP+ <=> 7-Cyano-7-carbaguanine + 2 NADPH + 2 H+ (R07605, EC 1.7.1.13). Catalysed by 7-cyano-7-deazaguanine reductase: FGKAn22_10130.

Shikimate pathway, phosphoenolpyruvate + erythrose-4P => chorismate (module M00022, complete in this genome):
1. Phosphoenolpyruvate + D-Erythrose 4-phosphate <=> 2-Dehydro-3-deoxy-D-arabino-heptonate 7-phosphate. Phosphoenolpyruvate + D-Erythrose 4-phosphate + H2O <=> 2-Dehydro-3-deoxy-D-arabino-heptonate 7-phosphate + Orthophosphate (R01826, EC 2.5.1.54). Catalysed by 3-deoxy-7-phosphoheptulonate synthase: aroF2_1 (FGKAn22_08980), aroF2_2 (FGKAn22_19440).
2. 2-Dehydro-3-deoxy-D-arabino-heptonate 7-phosphate <=> 3-Dehydroquinate. 2-Dehydro-3-deoxy-D-arabino-heptonate 7-phosphate <=> 3-Dehydroquinate + Orthophosphate (R03083, EC 4.2.3.4). Catalysed by 3-dehydroquinate synthase: aroB (FGKAn22_01210).
3. 3-Dehydroquinate <=> 3-Dehydroshikimate. 3-Dehydroquinate <=> 3-Dehydroshikimate + H2O (R03084, EC 4.2.1.10). Catalysed by 3-dehydroquinate dehydratase II: aroQ (FGKAn22_22820).
4. 3-Dehydroshikimate <=> Shikimate. Shikimate + NADP+ <=> 3-Dehydroshikimate + NADPH + H+ (R02413, EC 1.1.1.25). Catalysed by shikimate dehydrogenase: aroE (FGKAn22_19630).
5. Shikimate <=> Shikimate 3-phosphate. ATP + Shikimate <=> ADP + Shikimate 3-phosphate (R02412, EC 2.7.1.71). Catalysed by shikimate kinase: aroK (FGKAn22_01200).
6. Shikimate 3-phosphate <=> 5-O-(1-Carboxyvinyl)-3-phosphoshikimate. Phosphoenolpyruvate + Shikimate 3-phosphate <=> Orthophosphate + 5-O-(1-Carboxyvinyl)-3-phosphoshikimate (R03460, EC 2.5.1.19). Catalysed by 3-phosphoshikimate 1-carboxyvinyltransferase: FGKAn22_09540.
7. 5-O-(1-Carboxyvinyl)-3-phosphoshikimate <=> Chorismate. 5-O-(1-Carboxyvinyl)-3-phosphoshikimate <=> Chorismate + Orthophosphate (R01714, EC 4.2.3.5). Catalysed by chorismate synthase: aroC (FGKAn22_20970).

UDP-MurNAc biosynthesis, Fru-6P => UDP-MurNAc (module M00995, complete in this genome):
1. D-Fructose 6-phosphate <=> D-Glucosamine 6-phosphate. L-Glutamine + D-Fructose 6-phosphate <=> L-Glutamate + D-Glucosamine 6-phosphate (R00768, EC 2.6.1.16). Catalysed by glutamine---fructose-6-phosphate transaminase (isomerizing): glmS (FGKAn22_24110).
2. D-Glucosamine 6-phosphate <=> alpha-D-Glucosamine 1-phosphate. alpha-D-Glucosamine 1-phosphate <=> D-Glucosamine 6-phosphate (R02060, EC 5.4.2.10). Catalysed by phosphoglucosamine mutase: glmM (FGKAn22_05340).
3. alpha-D-Glucosamine 1-phosphate <=> N-Acetyl-alpha-D-glucosamine 1-phosphate. Acetyl-CoA + alpha-D-Glucosamine 1-phosphate <=> CoA + N-Acetyl-alpha-D-glucosamine 1-phosphate (R05332, EC 2.3.1.157). Catalysed by bifunctional UDP-N-acetylglucosamine pyrophosphorylase / glucosamine-1-phosphate N-acetyltransferase: glmU (FGKAn22_24120).
4. N-Acetyl-alpha-D-glucosamine 1-phosphate <=> UDP-N-acetyl-alpha-D-glucosamine. UTP + N-Acetyl-alpha-D-glucosamine 1-phosphate <=> Diphosphate + UDP-N-acetyl-alpha-D-glucosamine (R00416, EC 2.7.7.23). Catalysed by bifunctional UDP-N-acetylglucosamine pyrophosphorylase / glucosamine-1-phosphate N-acetyltransferase: glmU.
5. UDP-N-acetyl-alpha-D-glucosamine <=> UDP-N-acetyl-3-(1-carboxyvinyl)-D-glucosamine. Phosphoenolpyruvate + UDP-N-acetyl-alpha-D-glucosamine <=> UDP-N-acetyl-3-(1-carboxyvinyl)-D-glucosamine + Orthophosphate (R00660, EC 2.5.1.7). Catalysed by UDP-N-acetylglucosamine 1-carboxyvinyltransferase: murA (FGKAn22_18790).
6. UDP-N-acetyl-3-(1-carboxyvinyl)-D-glucosamine <=> UDP-N-acetylmuramate. UDP-N-acetylmuramate + NAD+ <=> UDP-N-acetyl-3-(1-carboxyvinyl)-D-glucosamine + NADH + H+ (R03191, EC 1.3.1.98). Catalysed by UDP-N-acetylmuramate dehydrogenase: murB (FGKAn22_21660). Alternatively: UDP-N-acetylmuramate + NADP+ <=> UDP-N-acetyl-3-(1-carboxyvinyl)-D-glucosamine + NADPH + H+ (R03192, EC 1.3.1.98). Catalysed by UDP-N-acetylmuramate dehydrogenase: murB.

Tryptophan biosynthesis, chorismate => tryptophan (module M00023, complete in this genome):
1. Chorismate <=> Anthranilate. Chorismate + Ammonia <=> Anthranilate + Pyruvate + H2O (R00985, EC 4.1.3.27). Catalysed by anthranilate synthase component I: trpE (FGKAn22_03020); anthranilate synthase component II: pabA (FGKAn22_03000). Alternatively: Chorismate + L-Glutamine <=> Anthranilate + Pyruvate + L-Glutamate (R00986, EC 4.1.3.27). Catalysed by anthranilate synthase component I: trpE; anthranilate synthase component II: pabA.
2. Anthranilate <=> N-(5-Phospho-D-ribosyl)anthranilate. N-(5-Phospho-D-ribosyl)anthranilate + Diphosphate <=> Anthranilate + 5-Phospho-alpha-D-ribose 1-diphosphate (R01073, EC 2.4.2.18). Catalysed by anthranilate phosphoribosyltransferase: trpD (FGKAn22_02990).
3. N-(5-Phospho-D-ribosyl)anthranilate <=> 1-(2-Carboxyphenylamino)-1-deoxy-D-ribulose 5-phosphate (R03509, EC 5.3.1.24). Catalysed by phosphoribosylanthranilate isomerase: trpF (FGKAn22_08430).
4. 1-(2-Carboxyphenylamino)-1-deoxy-D-ribulose 5-phosphate <=> Indoleglycerol phosphate. 1-(2-Carboxyphenylamino)-1-deoxy-D-ribulose 5-phosphate <=> Indoleglycerol phosphate + CO2 + H2O (R03508, EC 4.1.1.48). Catalysed by indole-3-glycerol phosphate synthase: trpC (FGKAn22_20110).
5. Indoleglycerol phosphate <=> L-Tryptophan. L-Serine + Indoleglycerol phosphate <=> L-Tryptophan + D-Glyceraldehyde 3-phosphate + H2O (R02722, EC 4.2.1.20). Catalysed by tryptophan synthase alpha chain: trpA (FGKAn22_08450); tryptophan synthase beta chain: trpB (FGKAn22_08440).

Threonine biosynthesis, aspartate => homoserine => threonine (module M00018, complete in this genome):
1. L-Aspartate <=> 4-Phospho-L-aspartate. Reaction R00480 (FGKAn22_10370), as in step 1 of module M00016.
2. 4-Phospho-L-aspartate <=> L-Aspartate 4-semialdehyde. Reaction R02291 (asd), as in step 2 of module M00016.
3. L-Aspartate 4-semialdehyde <=> L-Homoserine. L-Homoserine + NAD+ <=> L-Aspartate 4-semialdehyde + NADH + H+ (R01773, EC 1.1.1.3). Catalysed by homoserine dehydrogenase: hom (FGKAn22_06000). Alternatively: L-Homoserine + NADP+ <=> L-Aspartate 4-semialdehyde + NADPH + H+ (R01775, EC 1.1.1.3). Catalysed by homoserine dehydrogenase: hom.
4. L-Homoserine <=> O-Phospho-L-homoserine. ATP + L-Homoserine <=> ADP + O-Phospho-L-homoserine (R01771, EC 2.7.1.39). Catalysed by homoserine kinase type II: thrB (FGKAn22_22670).
5. O-Phospho-L-homoserine <=> L-Threonine. O-Phospho-L-homoserine + H2O <=> L-Threonine + Orthophosphate (R01466, EC 4.2.3.1). Catalysed by threonine synthase: thrC (FGKAn22_06010).

Pyrimidine deoxyribonucleotide biosynthesis, UDP => dTTP (module M00938, complete in this genome):
1. UDP <=> dUDP. Reaction R02018 (FGKAn22_16390, nrdA, nrdB), as in step 7 of module M00053.
2. dUDP <=> dUTP. Reaction R02331 (ndk), as in step 8 of module M00053.
3. dUTP <=> dUMP. dUTP + H2O <=> dUMP + Diphosphate (R02100, EC 3.6.1.23). Catalysed by dUTP diphosphatase: dut_1 (FGKAn22_16860).
4. dUMP <=> dTMP. dUMP + 5,10-Methylenetetrahydrofolate <=> Dihydrofolate + dTMP (R02101, EC 2.1.1.45). Catalysed by thymidylate synthase: thyA (FGKAn22_20220).
5. dTMP <=> dTDP. ATP + dTMP <=> ADP + dTDP (R02094, EC 2.7.4.9). Catalysed by dTMP kinase: tmk (FGKAn22_12800).
6. dTDP <=> dTTP. ATP + dTDP <=> ADP + dTTP (R02093, EC 2.7.4.6). Catalysed by nucleoside-diphosphate kinase: ndk.

Ornithine biosynthesis, glutamate => ornithine (module M00028, complete in this genome):
1. L-Glutamate <=> N-Acetyl-L-glutamate. Acetyl-CoA + L-Glutamate <=> CoA + N-Acetyl-L-glutamate (R00259, EC 2.3.1.1). Catalysed by glutamate N-acetyltransferase / amino-acid N-acetyltransferase: argJ (FGKAn22_21550); amino-acid N-acetyltransferase: argA (FGKAn22_00800).
2. N-Acetyl-L-glutamate <=> N-Acetyl-L-glutamate 5-phosphate. ATP + N-Acetyl-L-glutamate <=> ADP + N-Acetyl-L-glutamate 5-phosphate (R02649, EC 2.7.2.8). Catalysed by acetylglutamate kinase: argB (FGKAn22_19480).
3. N-Acetyl-L-glutamate 5-phosphate <=> N-Acetyl-L-glutamate 5-semialdehyde. N-Acetyl-L-glutamate 5-semialdehyde + Orthophosphate + NADP+ <=> N-Acetyl-L-glutamate 5-phosphate + NADPH + H+ (R03443, EC 1.2.1.38). Catalysed by N-acetyl-gamma-glutamyl-phosphate reductase: argC (FGKAn22_20050).
4. N-Acetyl-L-glutamate 5-semialdehyde <=> N-Acetylornithine. N-Acetylornithine + 2-Oxoglutarate <=> N-Acetyl-L-glutamate 5-semialdehyde + L-Glutamate (R02283, EC 2.6.1.11). Catalysed by acetylornithine/N-succinyldiaminopimelate aminotransferase: argD.
5. N-Acetylornithine <=> L-Ornithine. N-Acetylornithine + L-Glutamate <=> L-Ornithine + N-Acetyl-L-glutamate (R02282, EC 2.3.1.35). Catalysed by glutamate N-acetyltransferase / amino-acid N-acetyltransferase: argJ.

Guanine ribonucleotide biosynthesis, IMP => GDP,GTP (module M00050, complete in this genome):
1. IMP <=> Xanthosine 5'-phosphate. IMP + NAD+ + H2O <=> Xanthosine 5'-phosphate + NADH + H+ (R01130, EC 1.1.1.205). Catalysed by IMP dehydrogenase: guaB (FGKAn22_11110).
2. Xanthosine 5'-phosphate <=> GMP. ATP + Xanthosine 5'-phosphate + Ammonia <=> AMP + Diphosphate + GMP (R01230, EC 6.3.5.2). Catalysed by GMP synthase (glutamine-hydrolysing): guaA (FGKAn22_11120). Alternatively: ATP + Xanthosine 5'-phosphate + L-Glutamine + H2O <=> AMP + Diphosphate + GMP + L-Glutamate (R01231, EC 6.3.5.2). Catalysed by GMP synthase (glutamine-hydrolysing): guaA.
3. GMP <=> GDP. ATP + GMP <=> ADP + GDP (R00332, EC 2.7.4.8). Catalysed by guanylate kinase: gmk (FGKAn22_20740).
4. GDP <=> GTP. ATP + GDP <=> ADP + GTP (R00330, EC 2.7.4.6). Catalysed by nucleoside-diphosphate kinase: ndk.

Pyrimidine ribonucleotide biosynthesis, UMP => UDP/UTP,CDP/CTP (module M00052, complete in this genome):
1. UMP <=> UDP. ATP + UMP <=> ADP + UDP (R00158, EC 2.7.4.22). Catalysed by uridylate kinase: pyrH (FGKAn22_11920).
2. UDP <=> UTP. ATP + UDP <=> ADP + UTP (R00156, EC 2.7.4.6). Catalysed by nucleoside-diphosphate kinase: ndk.
3. UTP <=> CTP. ATP + UTP + Ammonia <=> ADP + Orthophosphate + CTP (R00571, EC 6.3.4.2). Catalysed by CTP synthase: pyrG (FGKAn22_09260). Alternatively: ATP + UTP + L-Glutamine + H2O <=> ADP + Orthophosphate + CTP + L-Glutamate (R00573, EC 6.3.4.2). Catalysed by CTP synthase: pyrG.
4. CTP <=> CDP. ATP + CDP <=> ADP + CTP (R00570, EC 2.7.4.6). Catalysed by nucleoside-diphosphate kinase: ndk.

ADP-LDmanHep biosynthesis, sedoheptulose-7P => ADP-LDmanHep (module M00064, complete in this genome):
1. Sedoheptulose 7-phosphate <=> D-glycero-beta-D-manno-Heptose 7-phosphate (R05645, EC 5.3.1.28). Catalysed by D-sedoheptulose 7-phosphate isomerase: gmhA (FGKAn22_23970).
2. D-glycero-beta-D-manno-Heptose 7-phosphate <=> D-glycero-beta-D-manno-Heptose 1,7-bisphosphate. ATP + D-glycero-beta-D-manno-Heptose 7-phosphate <=> ADP + D-glycero-beta-D-manno-Heptose 1,7-bisphosphate (R05646, EC 2.7.1.167). Catalysed by D-glycero-beta-D-manno-heptose-7-phosphate kinase: waaE (FGKAn22_09600).
3. D-glycero-beta-D-manno-Heptose 1,7-bisphosphate <=> D-glycero-beta-D-manno-Heptose 1-phosphate. D-glycero-beta-D-manno-Heptose 1,7-bisphosphate + H2O <=> D-glycero-beta-D-manno-Heptose 1-phosphate + Orthophosphate (R05647, EC 3.1.3.82). Catalysed by D-glycero-D-manno-heptose 1,7-bisphosphate phosphatase: FGKAn22_19720.
4. D-glycero-beta-D-manno-Heptose 1-phosphate <=> ADP-D-glycero-beta-D-manno-heptose. ATP + D-glycero-beta-D-manno-Heptose 1-phosphate <=> Diphosphate + ADP-D-glycero-beta-D-manno-heptose (R05644, EC 2.7.7.70). Catalysed by D-glycero-beta-D-manno-heptose 1-phosphate adenylyltransferase: FGKAn22_23990.
5. ADP-D-glycero-beta-D-manno-heptose <=> ADP-L-glycero-beta-D-manno-heptose (R05176, EC 5.1.3.20). Catalysed by ADP-L-glycero-D-manno-heptose 6-epimerase: hldD (FGKAn22_09610).

Pentose phosphate pathway, oxidative phase, glucose-6P => ribulose-5P (module M00006, complete in this genome):
1. beta-D-Glucose 6-phosphate <=> D-Glucono-1,5-lactone 6-phosphate. beta-D-Glucose 6-phosphate + NADP+ <=> D-Glucono-1,5-lactone 6-phosphate + NADPH + H+ (R02736, EC 1.1.1.363, 1.1.1.49). Catalysed by glucose-6-phosphate 1-dehydrogenase: zwf (FGKAn22_20470). Alternatively: beta-D-Glucose 6-phosphate + NAD+ <=> D-Glucono-1,5-lactone 6-phosphate + NADH + H+ (R10907, EC 1.1.1.363). Catalysed by glucose-6-phosphate 1-dehydrogenase: zwf.
2. D-Glucono-1,5-lactone 6-phosphate <=> 6-Phospho-D-gluconate. D-Glucono-1,5-lactone 6-phosphate + H2O <=> 6-Phospho-D-gluconate (R02035, EC 3.1.1.31). Catalysed by 6-phosphogluconolactonase: FGKAn22_20490.
3. 6-Phospho-D-gluconate <=> D-Ribulose 5-phosphate. 6-Phospho-D-gluconate + NADP+ <=> D-Ribulose 5-phosphate + CO2 + NADPH + H+ (R01528, EC 1.1.1.44). Catalysed by 6-phosphogluconate dehydrogenase: FGKAn22_20480. Alternatively: 6-Phospho-D-gluconate + NAD+ <=> D-Ribulose 5-phosphate + CO2 + NADH + H+ (R10221, EC 1.1.1.343). Catalysed by 6-phosphogluconate dehydrogenase: FGKAn22_20480.

NAD biosynthesis, aspartate => quinolinate => NAD (module M00115, complete in this genome):
1. L-Aspartate <=> Iminoaspartate. L-Aspartate + Oxygen <=> Iminoaspartate + Hydrogen peroxide (R00481, EC 1.4.3.16). Catalysed by L-aspartate oxidase: nadB (FGKAn22_09760).
2. Iminoaspartate <=> Quinolinate. Quinolinate + 2 H2O + Orthophosphate <=> Iminoaspartate + Glycerone phosphate (R04292, EC 2.5.1.72). Catalysed by quinolinate synthase: nadA (FGKAn22_05490).
3. Quinolinate <=> Nicotinate D-ribonucleotide. Nicotinate D-ribonucleotide + Diphosphate + CO2 <=> Quinolinate + 5-Phospho-alpha-D-ribose 1-diphosphate (R03348, EC 2.4.2.19). Catalysed by nicotinate-nucleotide pyrophosphorylase (carboxylating): FGKAn22_06210.
4. Nicotinate D-ribonucleotide <=> Deamino-NAD+. ATP + Nicotinate D-ribonucleotide <=> Diphosphate + Deamino-NAD+ (R03005, EC 2.7.7.18). Catalysed by nicotinate-nucleotide adenylyltransferase: nadD (FGKAn22_22280).
5. Deamino-NAD+ <=> NAD+. ATP + Deamino-NAD+ + L-Glutamine + H2O <=> AMP + Diphosphate + NAD+ + L-Glutamate (R00257, EC 6.3.5.1). Catalysed by NAD+ synthase (glutamine-hydrolysing): nadE (FGKAn22_13080).

Coenzyme A biosynthesis, pantothenate => CoA (module M00120, complete in this genome):
1. Pantothenate <=> D-4'-Phosphopantothenate. ATP + Pantothenate <=> ADP + D-4'-Phosphopantothenate (R03018, EC 2.7.1.33). Catalysed by type III pantothenate kinase: coaX (FGKAn22_19840).
2. D-4'-Phosphopantothenate <=> (R)-4'-Phosphopantothenoyl-L-cysteine. CTP + D-4'-Phosphopantothenate + L-Cysteine <=> CMP + Diphosphate + (R)-4'-Phosphopantothenoyl-L-cysteine (R04231, EC 6.3.2.5). Catalysed by phosphopantothenoylcysteine decarboxylase / phosphopantothenate---cysteine ligase: dfp (FGKAn22_16850).
3. (R)-4'-Phosphopantothenoyl-L-cysteine <=> Pantetheine 4'-phosphate. (R)-4'-Phosphopantothenoyl-L-cysteine <=> Pantetheine 4'-phosphate + CO2 (R03269, EC 4.1.1.36). Catalysed by phosphopantothenoylcysteine decarboxylase / phosphopantothenate---cysteine ligase: dfp.
4. Pantetheine 4'-phosphate <=> Dephospho-CoA. ATP + Pantetheine 4'-phosphate <=> Diphosphate + Dephospho-CoA (R03035, EC 2.7.7.3). Catalysed by pantetheine-phosphate adenylyltransferase: coaD (FGKAn22_05110).
5. Dephospho-CoA <=> CoA. ATP + Dephospho-CoA <=> ADP + CoA (R00130, EC 2.7.1.24). Catalysed by dephospho-CoA kinase: coaE (FGKAn22_21500).

Biotin biosynthesis, pimeloyl-ACP/CoA => biotin (module M00123, complete in this genome):
1. Pimeloyl-[acyl-carrier protein] <=> 8-Amino-7-oxononanoate. Pimeloyl-[acyl-carrier protein] + L-Alanine <=> 8-Amino-7-oxononanoate + Acyl-carrier protein + CO2 (R10124, EC 2.3.1.47). Catalysed by 8-amino-7-oxononanoate synthase: bioF (FGKAn22_03540).
2. New starting compound: Pimeloyl-CoA <=> 8-Amino-7-oxononanoate. Pimeloyl-CoA + L-Alanine <=> 8-Amino-7-oxononanoate + CoA + CO2 (R03210, EC 2.3.1.47). Catalysed by 8-amino-7-oxononanoate synthase: bioF.
3. 8-Amino-7-oxononanoate <=> 7,8-Diaminononanoate. S-Adenosyl-L-methionine + 8-Amino-7-oxononanoate <=> S-Adenosyl-4-methylthio-2-oxobutanoate + 7,8-Diaminononanoate (R03231, EC 2.6.1.62). Catalysed by adenosylmethionine---8-amino-7-oxononanoate aminotransferase: bioA (FGKAn22_02190).
4. 7,8-Diaminononanoate <=> Dethiobiotin. ATP + 7,8-Diaminononanoate + CO2 <=> ADP + Orthophosphate + Dethiobiotin (R03182, EC 6.3.3.3). Catalysed by dethiobiotin synthetase: bioD (FGKAn22_03570).
5. Dethiobiotin <=> Biotin. Dethiobiotin + Sulfur donor + 2 S-Adenosyl-L-methionine + 2 e- + 2 H+ <=> Biotin + 2 L-Methionine + 2 5'-Deoxyadenosine (R01078, EC 2.8.1.6). Catalysed by biotin synthase: bioB (FGKAn22_03530).

Adenine ribonucleotide biosynthesis, IMP => ADP,ATP (module M00049, complete in this genome):
1. IMP <=> N6-(1,2-Dicarboxyethyl)-AMP. GTP + IMP + L-Aspartate <=> GDP + Orthophosphate + N6-(1,2-Dicarboxyethyl)-AMP (R01135, EC 6.3.4.4). Catalysed by adenylosuccinate synthase: purA (FGKAn22_13750).
2. N6-(1,2-Dicarboxyethyl)-AMP <=> AMP. N6-(1,2-Dicarboxyethyl)-AMP <=> Fumarate + AMP (R01083, EC 4.3.2.2). Catalysed by adenylosuccinate lyase: purB (FGKAn22_16810).
3. AMP <=> ADP. ATP + AMP <=> 2 ADP (R00127, EC 2.7.4.3). Catalysed by adenylate kinase: adk (FGKAn22_09440).
4. ADP <=> ATP. ATP + NDP <=> ADP + Nucleoside triphosphate (R00331, EC 2.7.4.6). Catalysed by nucleoside-diphosphate kinase: ndk.

CMP-KDO biosynthesis, ribulose-5P => CMP-KDO (module M00063, complete in this genome):
1. D-Ribulose 5-phosphate <=> D-Arabinose 5-phosphate. D-Arabinose 5-phosphate <=> D-Ribulose 5-phosphate (R01530, EC 5.3.1.13). Catalysed by arabinose-5-phosphate isomerase: FGKAn22_04180.
2. D-Arabinose 5-phosphate <=> 3-Deoxy-D-manno-octulosonate 8-phosphate. 3-Deoxy-D-manno-octulosonate 8-phosphate + Orthophosphate <=> Phosphoenolpyruvate + D-Arabinose 5-phosphate + H2O (R03254, EC 2.5.1.55). Catalysed by 2-dehydro-3-deoxyphosphooctonate aldolase (KDO 8-P synthase): kdsA (FGKAn22_09270).
3. 3-Deoxy-D-manno-octulosonate 8-phosphate <=> 3-Deoxy-D-manno-octulosonate. 3-Deoxy-D-manno-octulosonate 8-phosphate + H2O <=> 3-Deoxy-D-manno-octulosonate + Orthophosphate (R03350, EC 3.1.3.45). Catalysed by 3-deoxy-D-manno-octulosonate 8-phosphate phosphatase (KDO 8-P phosphatase): FGKAn22_04170.
4. 3-Deoxy-D-manno-octulosonate <=> CMP-3-deoxy-D-manno-octulosonate. CTP + 3-Deoxy-D-manno-octulosonate <=> Diphosphate + CMP-3-deoxy-D-manno-octulosonate (R03351, EC 2.7.7.38). Catalysed by 3-deoxy-manno-octulosonate cytidylyltransferase (CMP-KDO synthetase): kdsB (FGKAn22_09450).

Glycine cleavage system (module M00621, complete in this genome):
1. Glycine + Lipoylprotein <=> [Protein]-S8-aminomethyldihydrolipoyllysine + CO2 (R03425, EC 1.4.4.2). Catalysed by glycine cleavage system P protein (glycine dehydrogenase): gcvP (FGKAn22_22920).
2. [Protein]-S8-aminomethyldihydrolipoyllysine + Tetrahydrofolate <=> Dihydrolipoylprotein + 5,10-Methylenetetrahydrofolate + Ammonia (R04125, EC 2.1.2.10). Catalysed by glycine cleavage system T protein (aminomethyltransferase): gcvT (FGKAn22_22900).
3. Dihydrolipoylprotein <=> Lipoylprotein. Dihydrolipoylprotein + NAD+ <=> Lipoylprotein + NADH + H+ (R03815, EC 1.8.1.4). Catalysed by dihydrolipoyl dehydrogenase: lpdA.
4. From the substrate of step 2: Glycine + Tetrahydrofolate <=> Ammonia + 5,10-Methylenetetrahydrofolate. Glycine + Tetrahydrofolate + NAD+ <=> 5,10-Methylenetetrahydrofolate + Ammonia + CO2 + NADH + H+ (R01221, EC 1.4.1.27). Catalysed by glycine cleavage system P protein (glycine dehydrogenase): gcvP; dihydrolipoyl dehydrogenase: lpdA; glycine cleavage system T protein (aminomethyltransferase): gcvT; glycine cleavage system H protein: gcvH (FGKAn22_22910).

Leucine biosynthesis, 2-oxoisovalerate => 2-oxoisocaproate (module M00432, complete in this genome):
1. 3-Methyl-2-oxobutanoic acid + Acetyl-CoA <=> alpha-Isopropylmalate. alpha-Isopropylmalate + CoA <=> Acetyl-CoA + 3-Methyl-2-oxobutanoic acid + H2O (R01213, EC 2.3.3.13). Catalysed by 2-isopropylmalate synthase: leuA (FGKAn22_16980).
